One subsystem of Sulfadiazine-degrading microbial community (Dengtongchu/Community_gsmm), a genome-scale metabolic model of an organism or community that the file does not name: 6 reactions and 14 genes.
The model file names no subsystems; reactions are grouped by the subsystem or pathway that their identifiers have in BiGG, VMH, KEGG or MetaCyc, so a group may be only a fragment of its pathway.

1. Acetyl-CoA carboxylase, EC 6.4.1.2
   Acetyl-CoA + ATP + Bicarbonate -> ADP + H+ + Malonyl CoA + Phosphate  (cytosol)
   Genes: G_XPP26403_1 or G_XPP27787_1
   Rhea 11308, 11309; KEGG R00742; MetaNetX MNXR95219

2. Malonyl-CoA-ACP transacylase, EC 2.3.1.-, 2.3.1.0, 2.3.1.39, 2.3.1.85, 2.3.1.86
   Acyl carrier protein + Malonyl CoA <-> CoA + Malonyl-[acyl-carrier protein]  (cytosol)
   Genes: G_XPP25957_1 or G_XPP25959_1
   KEGG R01626; MetaNetX MNXR101421

3. Fatty acid  CoA ligase  hexadecanoate, EC 6.2.1.3
   ATP + CoA + Hexadecanoate (n-C16:0) -> AMP + Palmitoyl-CoA (n-C16:0CoA) + Diphosphate  (cytosol)
   Genes: G_XPP26030_1 or G_XPP27376_1
   Rhea 30751, 30752; KEGG R01280; MetaNetX MNXR99153

4. Acetyl-CoA carboxylase, EC 6.4.1.2
   Acetyl-CoA + ATP + Bicarbonate -> ADP + H+ + Malonyl CoA + Phosphate  (cytosol)
   Genes: G_XPB96039_1 and G_XPB96638_1
   Rhea 11308, 11309; KEGG R00742; MetaNetX MNXR95219

5. Malonyl-CoA-ACP transacylase, EC 2.3.1.-, 2.3.1.0, 2.3.1.39, 2.3.1.85, 2.3.1.86
   Acyl carrier protein + Malonyl CoA <-> CoA + Malonyl-[acyl-carrier protein]  (cytosol)
   Genes: G_XPB96041_1 or G_XPB96043_1 or (G_XPB93615_1 and G_XPB95089_1)
   KEGG R01626; MetaNetX MNXR101421

6. Fatty acid  CoA ligase  hexadecanoate, EC 6.2.1.3
   ATP + CoA + Hexadecanoate (n-C16:0) -> AMP + Palmitoyl-CoA (n-C16:0CoA) + Diphosphate  (cytosol)
   Genes: G_XPB94068_1 or G_XPB94309_1
   Rhea 30751, 30752; KEGG R01280; MetaNetX MNXR99153

Subsystem: Fatty acid biosynthesis